v4.1.2 (Halion1/dFBA-Y.lipo): Valine, leucine and isoleucine degradation
Organism: Yarrowia lipolytica
55 reactions and 26 genes.

reaction | equation | compartment | EC | gene rule | PMID
y000029: 2-oxo-4-methyl-3-carboxypentanoate decarboxylation | (2S)-2-isopropyl-3-oxosuccinate + H+ => 4-methyl-2-oxopentanoate + carbon dioxide | cytoplasm | 2.6.1.42 | YALI0F19910g | -
y000699: leucine transaminase | 2-oxoglutarate + L-leucine <=> 4-methyl-2-oxopentanoate + L-glutamate | cytoplasm | 2.6.1.42 | YALI0F19910g | 9748245
y000663: isoleucine transaminase | 2-oxoglutarate + L-isoleucine <=> (S)-3-methyl-2-oxopentanoate + L-glutamate | cytoplasm | 2.6.1.42 | YALI0F19910g | 8798704
y001087: valine transaminase | 2-oxoglutarate + L-valine <=> 3-methyl-2-oxobutanoate + L-glutamate | cytoplasm | 2.6.1.42 | YALI0F19910g | 9748245
y000030: 2-oxo-4-methyl-3-carboxypentanoate decarboxylation | (2S)-2-isopropyl-3-oxosuccinate + H+ => 4-methyl-2-oxopentanoate + carbon dioxide | mitochondrion | 2.6.1.42 | YALI0D01265g | -
y000700: leucine transaminase | 2-oxoglutarate + L-leucine <=> 4-methyl-2-oxopentanoate + L-glutamate | mitochondrion | 2.6.1.42 | YALI0D01265g | 8798704
y300044: 4-methyl-2-oxopentanoate dehydrogenase | 4-methyl-2-oxopentanoate + coenzyme A + NAD => carbon dioxide + NADH + 3-methylbutanoyl-CoA | mitochondrion | 1.2.1.- | YALI0D08690g and YALI0F05038g and YALI0D20768g and YALI0D23815g | -
y300047: 3-methylbutanoyl-CoA dehydrogenase; | FAD + 3-methylbutanoyl-CoA => FADH2 + 3-methylcrotonyl-CoA | mitochondrion | 1.3.8.4 | YALI0D12573g | -
y300048: 3-methylcrotonyl-CoA carboxylase | ATP + bicarbonate + 3-methylcrotonyl-CoA => ADP + phosphate + 3-methylglutaconyl-CoA | mitochondrion | 6.4.1.4 | YALI0B14619g | -
y300049: 3-methylglutaconyl-CoA dehydratase | H2O + 3-methylglutaconyl-CoA => 3-hydroxy-3-methylglutaryl-CoA | mitochondrion | 4.2.1.18 | - | -
y000664: isoleucine transaminase | 2-oxoglutarate + L-isoleucine <=> (S)-3-methyl-2-oxopentanoate + L-glutamate | mitochondrion | 2.6.1.42 | YALI0D01265g | 8798704
y300046: (S)3-methyl-2-oxopentanoate dehydrogenase | (S)-3-methyl-2-oxopentanoate + coenzyme A + NAD => carbon dioxide + NADH + (S)-2-methylbutanoyl-CoA | mitochondrion | 1.2.1.- | YALI0D08690g and YALI0F05038g and YALI0D20768g and YALI0D23815g | -
y001088: valine transaminase, mitochondiral | 2-oxoglutarate + L-valine <=> 3-methyl-2-oxobutanoate + L-glutamate | mitochondrion | 2.6.1.42 | YALI0D01265g | 9748245
y300045: 3-methyl-2-oxopentanoate dehydrogenase | 3-methyl-2-oxobutanoate + coenzyme A + NAD => carbon dioxide + NADH + 2-methylpropanoyl-CoA | mitochondrion | 1.2.1.- | YALI0D08690g and YALI0F05038g and YALI0D20768g and YALI0D23815g | -
y000068: 4-aminobutyrate transaminase | 2-oxoglutarate + gamma-aminobutyrate => L-glutamate + succinic semialdehyde | cytoplasm | 2.6.1.19 | YALI0E18238g | 10590462
y000100: acetyl-CoA C-acyltransferase (palmitoyl-CoA) | 3-oxooctadecanoyl-CoA + coenzyme A => acetyl-CoA + palmitoyl-CoA | peroxisome | 2.3.1.16 | YALI0E18568g | -
y000101: acetyl-CoA C-acyltransferase (tetracosanoyl-CoA) | 3-oxohexacosanoyl-CoA + coenzyme A => acetyl-CoA + tetracosanoyl-CoA | peroxisome | 2.3.1.16 | YALI0E18568g | -
y000102: acetyl-CoA C-acyltransferase (myristoyl-CoA) | 3-oxopalmitoyl-CoA + coenzyme A => acetyl-CoA + myristoyl-CoA | peroxisome | 2.3.1.16 | YALI0E18568g | -
y000103: acetyl-CoA C-acetyltransferase | 2 acetyl-CoA => acetoacetyl-CoA + coenzyme A | cytoplasm | 2.3.1.9 | YALI0B08536g or YALI0E11099g | -
y000559: hydroxymethylglutaryl CoA synthase | acetoacetyl-CoA + acetyl-CoA + H2O => 3-hydroxy-3-methylglutaryl-CoA + coenzyme A + H+ | cytoplasm | 2.3.3.10 | YALI0F30481g | -
y000105: acetyl-CoA C-acyltransferase (lauroyl-CoA) | 3-oxotetradecanoyl-CoA + coenzyme A => acetyl-CoA + lauroyl-CoA | peroxisome | 2.3.1.16 | YALI0E18568g | -
y000106: acetyl-CoA C-acyltransferase (octanoyl-CoA) | 3-oxodecanoyl-CoA + coenzyme A => acetyl-CoA + octanoyl-CoA | peroxisome | 2.3.1.16 | YALI0E18568g | -
y000107: acetyl-CoA C-acyltransferase (decanoyl-CoA) | 3-oxolauroyl-CoA + coenzyme A => acetyl-CoA + decanoyl-CoA | peroxisome | 2.3.1.16 | YALI0E18568g | -
y000173: aldehyde dehydrogenase (acetaldehyde, NADP) | acetaldehyde + H2O + NADP(+) => acetate + 2 H+ + NADPH | cytoplasm | 1.2.1.4 | YALI0C03025g or YALI0D07942g or YALI0E00264g or YALI0F04444g | 15256563
y000174: aldehyde dehydrogenase (acetylaldehyde, NAD) | acetaldehyde + H2O + NAD => acetate + 2 H+ + NADH | mitochondrion | 1.2.1.5 | YALI0C03025g or YALI0D07942g or YALI0E00264g or YALI0F04444g | 15256563
y000175: aldehyde dehydrogenase (acetylaldehyde, NADP) | acetaldehyde + H2O + NADP(+) => acetate + 2 H+ + NADPH | mitochondrion | 1.2.1.5 | YALI0C03025g or YALI0D07942g or YALI0E00264g or YALI0F04444g | 15256563
y000176: aldehyde dehydrogenase (indole-3-acetaldehyde, NAD) | H2O + indol-3-ylacetaldehyde + NAD => 2 H+ + indole-3-acetate + NADH | mitochondrion | 1.2.1.5 | YALI0C03025g or YALI0D07942g or YALI0E00264g or YALI0F04444g | -
y000177: aldehyde dehydrogenase (indole-3-acetaldehyde, NADP) | H2O + indol-3-ylacetaldehyde + NADP(+) => 2 H+ + indole-3-acetate + NADPH | cytoplasm | 1.2.1.4 | YALI0C03025g or YALI0D07942g or YALI0E00264g or YALI0F04444g | -
y000178: aldehyde dehydrogenase (indole-3-acetaldehyde, NADP) | H2O + indol-3-ylacetaldehyde + NADP(+) => 2 H+ + indole-3-acetate + NADPH | mitochondrion | 1.2.1.5 | YALI0C03025g or YALI0D07942g or YALI0E00264g or YALI0F04444g | 9675847
y000201: Aminobutyraldehyde dehydrogenase | 4-aminobutanal + H2O + NAD => gamma-aminobutyrate + 2 H+ + NADH | mitochondrion | 1.2.1.5 | YALI0C03025g or YALI0D07942g or YALI0E00264g or YALI0F04444g | -
y000501: glycine cleavage system | L-glycine + NAD + THF => 5,10-methylenetetrahydrofolate + ammonium + carbon dioxide + NADH | mitochondrion | 1.4.4.2, 1.8.1.4, 2.1.2.10 | YALI0E00242g and YALI0F02849g and YALI0D20768g and YALI0A09856g | -
y000961: pyruvate dehydrogenase | coenzyme A + NAD + pyruvate => acetyl-CoA + carbon dioxide + NADH | mitochondrion | 1.2.4.1, 1.8.1.4, 2.3.1.12 | YALI0E27005g and YALI0F20702g and YALI0D20768g and YALI0B09845g and YALI0D23683g | 8433986
y000104: acetyl-CoA C-acetyltransferase | 2 acetyl-CoA => acetoacetyl-CoA + coenzyme A | mitochondrion | 2.3.1.9 | YALI0B08536g or YALI0E11099g | -
y000560: hydroxymethylglutaryl CoA synthase | acetoacetyl-CoA + acetyl-CoA + H2O => 3-hydroxy-3-methylglutaryl-CoA + coenzyme A + H+ | mitochondrion | 2.3.3.10 | YALI0F30481g | -
y001030: tetrahydrofolate aminomethyltransferase | 5,10-methenyl-THF + H2O => 5-formyltetrahydrofolic acid + H+ | mitochondrion | 1.4.4.2, 1.8.1.4, 2.1.2.10 | YALI0E00242g and YALI0F02849g and YALI0D20768g and YALI0A09856g | -
y002283: acetyl-CoA C-acyltransferase (acetyl-CoA) | coenzyme A + acetoacetyl-CoA => 2 acetyl-CoA | peroxisome | 2.3.1.16 | YALI0E18568g | 12697341
y002284: acetyl-CoA C-acyltransferase (butanoyl-CoA) | coenzyme A + 3-oxohexanoyl-CoA => acetyl-CoA + butanoyl-CoA | peroxisome | 2.3.1.16 | YALI0E18568g | 12697341
y002285: acetyl-CoA C-acyltransferase (hexanoyl-CoA) | coenzyme A + 3-oxooctanoyl-CoA => acetyl-CoA + hexanoyl-CoA | peroxisome | 2.3.1.16 | YALI0E18568g | 12697341
y002286: acetyl-CoA C-acyltransferase (stearoyl-CoA) | coenzyme A + 3-oxoicosanoyl-CoA => acetyl-CoA + stearoyl-CoA | peroxisome | 2.3.1.16 | YALI0E18568g | 12697341
y002287: acetyl-CoA C-acyltransferase (icosanoyl-CoA) | coenzyme A + 3-oxodocosanoyl-CoA => acetyl-CoA + icosanoyl-CoA | peroxisome | 2.3.1.16 | YALI0E18568g | 12697341
y002288: acetyl-CoA C-acyltransferase (docosanoyl-CoA) | coenzyme A + 3-oxotetracosanoyl-CoA => acetyl-CoA + docosanoyl-CoA | peroxisome | 2.3.1.16 | YALI0E18568g | 12697341
y002289: acetyl-CoA C-acyltransferase (cis-tetradec-7-enoyl-CoA) | coenzyme A + 3-oxo-cis-hexadec-9-enoyl-CoA => acetyl-CoA + cis-tetradec-7-enoyl-CoA | peroxisome | 2.3.1.16 | YALI0E18568g | 12697341
y002290: acetyl-CoA C-acyltransferase (cis-dodec-5-enoyl-CoA) | coenzyme A + 3-oxo-cis-tetradec-7-enoyl-CoA => acetyl-CoA + cis-dodec-5-enoyl-CoA | peroxisome | 2.3.1.16 | YALI0E18568g | 12697341
y002291: acetyl-CoA C-acyltransferase (cis-dec-3-enoyl-CoA) | coenzyme A + 3-oxo-cis-dodec-5-enoyl-CoA => acetyl-CoA + cis-dec-3-enoyl-CoA | peroxisome | 2.3.1.16 | YALI0E18568g | 12697341
y002292: acetyl-CoA C-acyltransferase (cis-hexadec-7-enoyl-CoA) | coenzyme A + 3-oxo-cis-octadec-9-enoyl-CoA => acetyl-CoA + cis-hexadec-7-enoyl-CoA | peroxisome | 2.3.1.16 | YALI0E18568g | 12697341
y002293: acetyl-CoA C-acyltransferase (cis-tetradec-5-enoyl-CoA) | coenzyme A + 3-oxo-cis-hexadec-7-enoyl-CoA => acetyl-CoA + cis-tetradec-5-enoyl-CoA | peroxisome | 2.3.1.16 | YALI0E18568g | 12697341
y002294: acetyl-CoA C-acyltransferase (cis-dodec-3-enoyl-CoA) | coenzyme A + 3-oxo-cis-tetradec-5-enoyl-CoA => acetyl-CoA + cis-dodec-3-enoyl-CoA | peroxisome | 2.3.1.16 | YALI0E18568g | 12697341
y000504: glycine-cleavage complex (lipoamide) | H+ + L-glycine + lipoamide => carbon dioxide + S(8)-aminomethyldihydrolipoamide | mitochondrion | 1.4.4.2, 1.8.1.4, 2.1.2.10 | YALI0E00242g and YALI0F02849g and YALI0D20768g and YALI0A09856g | -
y000509: glycine-cleavage system (lipoamide) | S(8)-aminomethyldihydrolipoamide + THF => 5,10-methylenetetrahydrofolate + ammonium + dihydrolipoamide | mitochondrion | 1.4.4.2, 1.8.1.4, 2.1.2.10 | YALI0E00242g and YALI0F02849g and YALI0D20768g and YALI0A09856g | -
y000505: glycine-cleavage complex (lipoamide) | dihydrolipoamide + NAD => H+ + lipoamide + NADH | mitochondrion | 1.2.4.2, 1.4.4.2, 1.8.1.4, 2.1.2.10, 2.3.1.61 | YALI0E00242g and YALI0F02849g and YALI0D20768g and YALI0A09856g | -
y000832: oxoglutarate dehydrogenase (lipoamide) | 2-oxoglutarate + H+ + lipoamide => carbon dioxide + S(8)-succinyldihydrolipoamide | mitochondrion | 1.2.4.2, 1.8.1.4, 2.3.1.61 | YALI0E16929g and YALI0D20768g and YALI0E33517g | 10224250
y000831: oxoglutarate dehydrogenase (dihydrolipoamide S-succinyltransferase) | coenzyme A + S(8)-succinyldihydrolipoamide => dihydrolipoamide + succinyl-CoA | mitochondrion | 1.2.4.2, 1.8.1.4, 2.3.1.61 | YALI0E16929g and YALI0D20768g and YALI0E33517g | 2178788
y000506: glycine-cleavage complex (lipoylprotein) | H+ + L-glycine + lipoylprotein => carbon dioxide + S(8)-aminomethyldihydrolipoylprotein | mitochondrion | 1.4.4.2, 1.8.1.4, 2.1.2.10 | YALI0E00242g and YALI0F02849g and YALI0D20768g and YALI0A09856g | -
y000507: glycine-cleavage complex (lipoylprotein) | S(8)-aminomethyldihydrolipoylprotein + THF => 5,10-methylenetetrahydrofolate + ammonium + dihydrolipoylprotein | mitochondrion | 1.4.4.2, 1.8.1.4, 2.1.2.10 | YALI0E00242g and YALI0F02849g and YALI0D20768g and YALI0A09856g | -
y000508: glycine-cleavage complex (lipoylprotein) | dihydrolipoylprotein + NAD => H+ + lipoylprotein + NADH | mitochondrion | 1.4.4.2, 1.8.1.4, 2.1.2.10 | YALI0E00242g and YALI0F02849g and YALI0D20768g and YALI0A09856g | -